Generated by homology with MetaCyc database (JunGeng/Microbiota-D3): Entner-Doudoroff pathway I
Organism: Lactobacillus johnsonii ATCC 33200
6 reactions and 8 genes.

1. 2,3-bisphosphoglycerate-dependent phosphoglycerate mutase, EC 5.4.2.11
   2-phospho-D-glycerate <=> 3-phospho-D-glycerate  (system)
   Genes: H0I41_RS00915 or WP_034525268.1

2. phosphoglycerate kinase;3-phosphoglycerate kinase, EC 2.7.2.3
   ATP + 3-phospho-D-glycerate <=> ADP + 3-phospho-D-glyceroyl-phosphate  (system)
   Genes: WP_004893954.1
   Rhea 14804; KEGG R01512

3. glyceraldehyde-3-phosphate dehydrogenase;NAD-dependent glyceraldehyde-3-phosphate dehydrogenase;NAD+-dependent glyceraldehyde-3-phosphate dehydrogenase;glyceraldehyde 3-phosphate dehydrogenase, EC 1.2.1.12
   D-glyceraldehyde 3-phosphate + NAD+ + phosphate <=> 3-phospho-D-glyceroyl-phosphate + NADH + H+  (system)
   Genes: gap
   Rhea 10303; KEGG R01061

4. glucose-6-phosphate dehydrogenase;glucose-6-phosphate 1-dehydrogenase;NADP+-dependent glucose-6-phosphate dehydrogenase, EC 1.1.1.49
   D-glucose-6-phosphate + NADP+ => 6-phospho D-glucono-1,5-lactone + NADPH + H+  (system)
   Genes: WP_004895677.1
   Rhea 15842; KEGG R02736

5. enolase;phosphoglycerate enolase;phosphopyruvate hydratase, EC 4.2.1.11
   2-phospho-D-glycerate <=> phosphoenolpyruvate + H2O  (system)
   Genes: WP_004893959.1 or WP_004895162.1
   Rhea 10167; KEGG R00658

6. pyruvate kinase, EC 2.7.1.40
   ADP + phosphoenolpyruvate + H+ => ATP + pyruvate  (system)
   Genes: WP_004894478.1
   Rhea 18157; KEGG R00200